Pathway: Nitrogen cycle - Campylobacter porcelli
KEGG pathway camy01310
Organism: Campylobacter porcelli (Prokaryotes > Bacteria > Campylobacterota > Campylobacter)
The steps and any description are KEGG's general ones. This genome's genes are matched to them by orthology.
Class: Pathway map

This map is essentially the same as map00910 Nitrogen metabolism, but an emphasis here is how chemical compounds are transformed as a biogeochemical cycle and how different microorganisms are involved in specific transformation processes represented by KEGG module M numbers. They include: nitrogen fixation of converting atmospheric nitrogen to ammonia by diazotrophs, such as Rhizobium and Klebsiella, nitrification or oxidation of ammonia to nitrite and nitrate by denitrifying bacteria, such as Nitrosospira, denitrification or reduction of nitrate ultimately to molecular nitrogen by denitrifying bacteria, such as Pseudomonas, dissimilatory nitrate reduction from nitrate to ammonia by many bacteria including Enterobacteria, and annamox or anaerobic ammonium oxidation for conversion of nitrite and ammonium ion directly to molecular nitrogen by certain Planctomycetota. In the nitrogen cycle, eukaryotes are involved only in the energy-consuming assimilatory nitrate reduction. More details of organism groups responsible for each transformation step can be viewed from Taxonomy mapping.

Dissimilatory nitrate reduction, nitrate => ammonia (module M00530, complete in this genome)
Step 1: Nitrate => Nitrite. Nitrite + Acceptor + H2O <=> Nitrate + Reduced acceptor (R00798, EC 1.7.99.-). Catalysed by nitrate reductase (cytochrome): napA (CSUIS_0984); nitrate reductase (cytochrome), electron transfer subunit: napB (CSUIS_0981). Alternatively: 2 Ferrocytochrome + Nitrate <=> 2 Ferricytochrome + Nitrite + H2O (R03071, EC 1.9.6.1). Catalysed by nitrate reductase (cytochrome): napA.
Step 2: Nitrite => Ammonia. Ammonia + 2 H2O + 6 Ferricytochrome c <=> Nitrite + 6 Ferrocytochrome c + 6 H+ (R05712, EC 1.7.2.2). Catalysed by nitrite reductase (cytochrome c-552): nrfA (CSUIS_0164); cytochrome c nitrite reductase small subunit: nrfH (CSUIS_0163).

Further reactions
- Nitrous oxide => Nitrogen. Nitrogen + 2 Ferricytochrome c + H2O <=> Nitrous oxide + 2 Ferrocytochrome c + 2 H+ (R02804, EC 1.7.2.4). Catalysed by nitrous-oxide reductase: nosZ (CSUIS_1282).

Modules complete in this genome
- Dissimilatory nitrate reduction, nitrate => ammonia (M00530)
